One subsystem of ecModel_batch (SysBioChalmers/EnzymeConstrained_humanModels), a genome-scale metabolic model of Homo sapiens: 440 reactions and 3 genes (part 2 of 2).

- 0.0057438 prot_Q8TCG5 [extracellular] + pmet_HMR_2746_REV [cytosol] => CoA [cytosol] + gamma-linolenoylcarnitine [cytosol]. (reversible) (No2), encoded by CPT1C.
- 0.0057438 prot_Q92523 [extracellular] + pmet_HMR_2746_REV [cytosol] => CoA [cytosol] + gamma-linolenoylcarnitine [cytosol]. (reversible) (No3), encoded by CPT1B.
- 0.0057438 prot_Q8TCG5 [extracellular] + pmet_HMR_2742 [cytosol] => L-carnitine [cytosol] + linoleoyl-CoA [cytosol]. (No2), encoded by CPT1C.
- 0.0057438 prot_Q92523 [extracellular] + pmet_HMR_2742 [cytosol] => L-carnitine [cytosol] + linoleoyl-CoA [cytosol]. (No3), encoded by CPT1B.
- 0.0057438 prot_Q8TCG5 [extracellular] + pmet_HMR_2742_REV [cytosol] => CoA [cytosol] + linoleic-carnitine [cytosol]. (reversible) (No2), encoded by CPT1C.
- 0.0057438 prot_Q92523 [extracellular] + pmet_HMR_2742_REV [cytosol] => CoA [cytosol] + linoleic-carnitine [cytosol]. (reversible) (No3), encoded by CPT1B.
- 0.0057438 prot_Q8TCG5 [extracellular] + pmet_HMR_2711 [cytosol] => L-carnitine [cytosol] + linolenoyl-CoA [cytosol]. (No2), encoded by CPT1C.
- 0.0057438 prot_Q92523 [extracellular] + pmet_HMR_2711 [cytosol] => L-carnitine [cytosol] + linolenoyl-CoA [cytosol]. (No3), encoded by CPT1B.
- 0.0057438 prot_Q8TCG5 [extracellular] + pmet_HMR_2711_REV [cytosol] => CoA [cytosol] + octadecatrienoylcarnitine [cytosol]. (reversible) (No2), encoded by CPT1C.
- 0.0057438 prot_Q92523 [extracellular] + pmet_HMR_2711_REV [cytosol] => CoA [cytosol] + octadecatrienoylcarnitine [cytosol]. (reversible) (No3), encoded by CPT1B.
- 0.0057438 prot_Q8TCG5 [extracellular] + pmet_HMR_2702 [cytosol] => docosanoyl-CoA [cytosol] + L-carnitine [cytosol]. (No2), encoded by CPT1C.
- 0.0057438 prot_Q92523 [extracellular] + pmet_HMR_2702 [cytosol] => docosanoyl-CoA [cytosol] + L-carnitine [cytosol]. (No3), encoded by CPT1B.
- 0.0057438 prot_Q8TCG5 [extracellular] + pmet_HMR_2702_REV [cytosol] => CoA [cytosol] + docosanoylcarnitine [cytosol]. (reversible) (No2), encoded by CPT1C.
- 0.0057438 prot_Q92523 [extracellular] + pmet_HMR_2702_REV [cytosol] => CoA [cytosol] + docosanoylcarnitine [cytosol]. (reversible) (No3), encoded by CPT1B.
- 0.0057438 prot_Q8TCG5 [extracellular] + pmet_HMR_2699 [cytosol] => heneicosanoyl-CoA [cytosol] + L-carnitine [cytosol]. (No2), encoded by CPT1C.
- 0.0057438 prot_Q92523 [extracellular] + pmet_HMR_2699 [cytosol] => heneicosanoyl-CoA [cytosol] + L-carnitine [cytosol]. (No3), encoded by CPT1B.
- 0.0057438 prot_Q8TCG5 [extracellular] + pmet_HMR_2699_REV [cytosol] => CoA [cytosol] + heneicosanoylcarnitine [cytosol]. (reversible) (No2), encoded by CPT1C.
- 0.0057438 prot_Q92523 [extracellular] + pmet_HMR_2699_REV [cytosol] => CoA [cytosol] + heneicosanoylcarnitine [cytosol]. (reversible) (No3), encoded by CPT1B.
- 0.0057438 prot_Q8TCG5 [extracellular] + pmet_HMR_2678 [cytosol] => eicosanoyl-CoA [cytosol] + L-carnitine [cytosol]. (No2), encoded by CPT1C.
- 0.0057438 prot_Q92523 [extracellular] + pmet_HMR_2678 [cytosol] => eicosanoyl-CoA [cytosol] + L-carnitine [cytosol]. (No3), encoded by CPT1B.
- 0.0057438 prot_Q8TCG5 [extracellular] + pmet_HMR_2678_REV [cytosol] => CoA [cytosol] + eicosanoylcarnitine [cytosol]. (reversible) (No2), encoded by CPT1C.
- 0.0057438 prot_Q92523 [extracellular] + pmet_HMR_2678_REV [cytosol] => CoA [cytosol] + eicosanoylcarnitine [cytosol]. (reversible) (No3), encoded by CPT1B.
- 0.0057438 prot_Q8TCG5 [extracellular] + pmet_HMR_2675 [cytosol] => L-carnitine [cytosol] + nonadecanoyl-CoA [cytosol]. (No2), encoded by CPT1C.
- 0.0057438 prot_Q92523 [extracellular] + pmet_HMR_2675 [cytosol] => L-carnitine [cytosol] + nonadecanoyl-CoA [cytosol]. (No3), encoded by CPT1B.
- 0.0057438 prot_Q8TCG5 [extracellular] + pmet_HMR_2675_REV [cytosol] => CoA [cytosol] + nonadecanoylcarnitine [cytosol]. (reversible) (No2), encoded by CPT1C.
- 0.0057438 prot_Q92523 [extracellular] + pmet_HMR_2675_REV [cytosol] => CoA [cytosol] + nonadecanoylcarnitine [cytosol]. (reversible) (No3), encoded by CPT1B.
- 0.0057438 prot_Q8TCG5 [extracellular] + pmet_HMR_2663 [cytosol] => L-carnitine [cytosol] + oleoyl-CoA [cytosol]. (No2), encoded by CPT1C.
- 0.0057438 prot_Q92523 [extracellular] + pmet_HMR_2663 [cytosol] => L-carnitine [cytosol] + oleoyl-CoA [cytosol]. (No3), encoded by CPT1B.
- 0.0057438 prot_Q8TCG5 [extracellular] + pmet_HMR_2663_REV [cytosol] => CoA [cytosol] + L-oleoylcarnitine [cytosol]. (reversible) (No2), encoded by CPT1C.
- 0.0057438 prot_Q92523 [extracellular] + pmet_HMR_2663_REV [cytosol] => CoA [cytosol] + L-oleoylcarnitine [cytosol]. (reversible) (No3), encoded by CPT1B.
- 0.0057438 prot_Q8TCG5 [extracellular] + pmet_HMR_2660 [cytosol] => cis-vaccenoyl-CoA [cytosol] + L-carnitine [cytosol]. (No2), encoded by CPT1C.
- 0.0057438 prot_Q92523 [extracellular] + pmet_HMR_2660 [cytosol] => cis-vaccenoyl-CoA [cytosol] + L-carnitine [cytosol]. (No3), encoded by CPT1B.
- 0.0057438 prot_Q8TCG5 [extracellular] + pmet_HMR_2660_REV [cytosol] => CoA [cytosol] + octadecenoylcarnitine(7) [cytosol]. (reversible) (No2), encoded by CPT1C.
- 0.0057438 prot_Q92523 [extracellular] + pmet_HMR_2660_REV [cytosol] => CoA [cytosol] + octadecenoylcarnitine(7) [cytosol]. (reversible) (No3), encoded by CPT1B.
- 0.0057438 prot_Q8TCG5 [extracellular] + pmet_HMR_2654 [cytosol] => L-carnitine [cytosol] + stearoyl-CoA [cytosol]. (No2), encoded by CPT1C.
- 0.0057438 prot_Q92523 [extracellular] + pmet_HMR_2654 [cytosol] => L-carnitine [cytosol] + stearoyl-CoA [cytosol]. (No3), encoded by CPT1B.
- 0.0057438 prot_Q8TCG5 [extracellular] + pmet_HMR_2654_REV [cytosol] => CoA [cytosol] + stearoylcarnitine [cytosol]. (reversible) (No2), encoded by CPT1C.
- 0.0057438 prot_Q92523 [extracellular] + pmet_HMR_2654_REV [cytosol] => CoA [cytosol] + stearoylcarnitine [cytosol]. (reversible) (No3), encoded by CPT1B.
- 0.0057438 prot_Q8TCG5 [extracellular] + pmet_HMR_2642 [cytosol] => heptadecanoyl-CoA [cytosol] + L-carnitine [cytosol]. (No2), encoded by CPT1C.
- 0.0057438 prot_Q92523 [extracellular] + pmet_HMR_2642 [cytosol] => heptadecanoyl-CoA [cytosol] + L-carnitine [cytosol]. (No3), encoded by CPT1B.
- 0.0057438 prot_Q8TCG5 [extracellular] + pmet_HMR_2642_REV [cytosol] => CoA [cytosol] + heptadecanoylcarnitine [cytosol]. (reversible) (No2), encoded by CPT1C.
- 0.0057438 prot_Q92523 [extracellular] + pmet_HMR_2642_REV [cytosol] => CoA [cytosol] + heptadecanoylcarnitine [cytosol]. (reversible) (No3), encoded by CPT1B.
- 0.0057438 prot_Q8TCG5 [extracellular] + pmet_HMR_2636 [cytosol] => L-carnitine [cytosol] + palmitoleoyl-CoA [cytosol]. (No2), encoded by CPT1C.
- 0.0057438 prot_Q92523 [extracellular] + pmet_HMR_2636 [cytosol] => L-carnitine [cytosol] + palmitoleoyl-CoA [cytosol]. (No3), encoded by CPT1B.
- 0.0057438 prot_Q8TCG5 [extracellular] + pmet_HMR_2636_REV [cytosol] => CoA [cytosol] + palmitoleoyl-carnitine [cytosol]. (reversible) (No2), encoded by CPT1C.
- 0.0057438 prot_Q92523 [extracellular] + pmet_HMR_2636_REV [cytosol] => CoA [cytosol] + palmitoleoyl-carnitine [cytosol]. (reversible) (No3), encoded by CPT1B.
- 0.0057438 prot_Q8TCG5 [extracellular] + pmet_HMR_2626 [cytosol] => L-carnitine [cytosol] + palmitoyl-CoA [cytosol]. (No2), encoded by CPT1C.
- 0.0057438 prot_Q92523 [extracellular] + pmet_HMR_2626 [cytosol] => L-carnitine [cytosol] + palmitoyl-CoA [cytosol]. (No3), encoded by CPT1B.
- 0.0057438 prot_Q8TCG5 [extracellular] + pmet_HMR_2626_REV [cytosol] => CoA [cytosol] + L-palmitoylcarnitine [cytosol]. (reversible) (No2), encoded by CPT1C.
- 0.0057438 prot_Q92523 [extracellular] + pmet_HMR_2626_REV [cytosol] => CoA [cytosol] + L-palmitoylcarnitine [cytosol]. (reversible) (No3), encoded by CPT1B.
- 0.0057438 prot_Q8TCG5 [extracellular] + pmet_HMR_2623 [cytosol] => L-carnitine [cytosol] + pentadecanoyl-CoA [cytosol]. (No2), encoded by CPT1C.
- 0.0057438 prot_Q92523 [extracellular] + pmet_HMR_2623 [cytosol] => L-carnitine [cytosol] + pentadecanoyl-CoA [cytosol]. (No3), encoded by CPT1B.
- 0.0057438 prot_Q8TCG5 [extracellular] + pmet_HMR_2623_REV [cytosol] => CoA [cytosol] + pentadecanoylcarnitine [cytosol]. (reversible) (No2), encoded by CPT1C.
- 0.0057438 prot_Q92523 [extracellular] + pmet_HMR_2623_REV [cytosol] => CoA [cytosol] + pentadecanoylcarnitine [cytosol]. (reversible) (No3), encoded by CPT1B.
- 0.0057438 prot_Q8TCG5 [extracellular] + pmet_HMR_2608 [cytosol] => L-carnitine [cytosol] + myristoyl-CoA [cytosol]. (No2), encoded by CPT1C.
- 0.0057438 prot_Q92523 [extracellular] + pmet_HMR_2608 [cytosol] => L-carnitine [cytosol] + myristoyl-CoA [cytosol]. (No3), encoded by CPT1B.
- 0.0057438 prot_Q8TCG5 [extracellular] + pmet_HMR_2608_REV [cytosol] => CoA [cytosol] + tetradecanoylcarnitine [cytosol]. (reversible) (No2), encoded by CPT1C.
- 0.0057438 prot_Q92523 [extracellular] + pmet_HMR_2608_REV [cytosol] => CoA [cytosol] + tetradecanoylcarnitine [cytosol]. (reversible) (No3), encoded by CPT1B.
- 0.0057438 prot_Q8TCG5 [extracellular] + pmet_HMR_2605 [cytosol] => L-carnitine [cytosol] + tridecanoyl-CoA [cytosol]. (No2), encoded by CPT1C.
- 0.0057438 prot_Q92523 [extracellular] + pmet_HMR_2605 [cytosol] => L-carnitine [cytosol] + tridecanoyl-CoA [cytosol]. (No3), encoded by CPT1B.
- 0.0057438 prot_Q8TCG5 [extracellular] + pmet_HMR_2605_REV [cytosol] => CoA [cytosol] + tridecanoylcarnitine [cytosol]. (reversible) (No2), encoded by CPT1C.
- 0.0057438 prot_Q92523 [extracellular] + pmet_HMR_2605_REV [cytosol] => CoA [cytosol] + tridecanoylcarnitine [cytosol]. (reversible) (No3), encoded by CPT1B.
- 0.0057438 prot_Q8TCG5 [extracellular] + pmet_HMR_2602 [cytosol] => lauroyl-CoA [cytosol] + L-carnitine [cytosol]. (No2), encoded by CPT1C.
- 0.0057438 prot_Q92523 [extracellular] + pmet_HMR_2602 [cytosol] => lauroyl-CoA [cytosol] + L-carnitine [cytosol]. (No3), encoded by CPT1B.
- 0.0057438 prot_Q8TCG5 [extracellular] + pmet_HMR_2602_REV [cytosol] => CoA [cytosol] + dodecanoylcarnitine [cytosol]. (reversible) (No2), encoded by CPT1C.
- 0.0057438 prot_Q92523 [extracellular] + pmet_HMR_2602_REV [cytosol] => CoA [cytosol] + dodecanoylcarnitine [cytosol]. (reversible) (No3), encoded by CPT1B.
- 0.0057438 prot_Q8TCG5 [extracellular] + pmet_HMR_2599 [cytosol] => L-carnitine [cytosol] + malonyl-CoA [cytosol]. (No2), encoded by CPT1C.
- 0.0057438 prot_Q92523 [extracellular] + pmet_HMR_2599 [cytosol] => L-carnitine [cytosol] + malonyl-CoA [cytosol]. (No3), encoded by CPT1B.
- 0.0057438 prot_Q8TCG5 [extracellular] + pmet_HMR_2599_REV [cytosol] => CoA [cytosol] + malonyl-carnitin [cytosol]. (reversible) (No2), encoded by CPT1C.
- 0.0057438 prot_Q92523 [extracellular] + pmet_HMR_2599_REV [cytosol] => CoA [cytosol] + malonyl-carnitin [cytosol]. (reversible) (No3), encoded by CPT1B.
- 0.0057438 prot_Q8TCG5 [extracellular] + pmet_HMR_2594 [cytosol] => L-carnitine [cytosol] + propanoyl-CoA [cytosol]. (No2), encoded by CPT1C.
- 0.0057438 prot_Q92523 [extracellular] + pmet_HMR_2594 [cytosol] => L-carnitine [cytosol] + propanoyl-CoA [cytosol]. (No3), encoded by CPT1B.
- 0.0057438 prot_Q8TCG5 [extracellular] + pmet_HMR_2594_REV [cytosol] => CoA [cytosol] + O-propanoylcarnitine [cytosol]. (reversible) (No2), encoded by CPT1C.
- 0.0057438 prot_Q92523 [extracellular] + pmet_HMR_2594_REV [cytosol] => CoA [cytosol] + O-propanoylcarnitine [cytosol]. (reversible) (No3), encoded by CPT1B.
- 0.0057438 prot_Q8TCG5 [extracellular] + pmet_HMR_2591 [cytosol] => acetyl-CoA [cytosol] + L-carnitine [cytosol]. (No2), encoded by CPT1C.
- 0.0057438 prot_Q92523 [extracellular] + pmet_HMR_2591 [cytosol] => acetyl-CoA [cytosol] + L-carnitine [cytosol]. (No3), encoded by CPT1B.
- 0.0057438 prot_Q8TCG5 [extracellular] + pmet_HMR_2591_REV [cytosol] => CoA [cytosol] + O-acetylcarnitine [cytosol]. (reversible) (No2), encoded by CPT1C.
- 0.0057438 prot_Q92523 [extracellular] + pmet_HMR_2591_REV [cytosol] => CoA [cytosol] + O-acetylcarnitine [cytosol]. (reversible) (No3), encoded by CPT1B.
- 0.0057438 prot_Q8TCG5 [extracellular] + pmet_HMR_2877_REV [cytosol] => 12,15,18,21-tetracosatetraenoyl-CoA [cytosol] + L-carnitine [cytosol]. (reversible) (No2), encoded by CPT1C.
- 0.0057438 prot_Q92523 [extracellular] + pmet_HMR_2877_REV [cytosol] => 12,15,18,21-tetracosatetraenoyl-CoA [cytosol] + L-carnitine [cytosol]. (reversible) (No3), encoded by CPT1B.
- 0.0057438 prot_Q8TCG5 [extracellular] + pmet_HMR_2877 [cytosol] => 12,15,18,21-tetracosatetraenoylcarnitine [cytosol] + CoA [cytosol]. (No2), encoded by CPT1C.
- 0.0057438 prot_Q92523 [extracellular] + pmet_HMR_2877 [cytosol] => 12,15,18,21-tetracosatetraenoylcarnitine [cytosol] + CoA [cytosol]. (No3), encoded by CPT1B.
- 0.0057438 prot_Q8TCG5 [extracellular] + pmet_HMR_2774_REV [cytosol] => 10,13,16-docosatrienoyl-CoA [cytosol] + L-carnitine [cytosol]. (reversible) (No2), encoded by CPT1C.
- 0.0057438 prot_Q92523 [extracellular] + pmet_HMR_2774_REV [cytosol] => 10,13,16-docosatrienoyl-CoA [cytosol] + L-carnitine [cytosol]. (reversible) (No3), encoded by CPT1B.
- 0.0057438 prot_Q8TCG5 [extracellular] + pmet_HMR_2774 [cytosol] => 10,13,16-docosatrienoylcarnitine [cytosol] + CoA [cytosol]. (No2), encoded by CPT1C.
- 0.0057438 prot_Q92523 [extracellular] + pmet_HMR_2774 [cytosol] => 10,13,16-docosatrienoylcarnitine [cytosol] + CoA [cytosol]. (No3), encoded by CPT1B.
- 0.0057438 prot_Q8TCG5 [extracellular] + pmet_HMR_2771_REV [cytosol] => (13Z,16Z)-docosadienoyl-CoA [cytosol] + L-carnitine [cytosol]. (reversible) (No2), encoded by CPT1C.
- 0.0057438 prot_Q92523 [extracellular] + pmet_HMR_2771_REV [cytosol] => (13Z,16Z)-docosadienoyl-CoA [cytosol] + L-carnitine [cytosol]. (reversible) (No3), encoded by CPT1B.
- 0.0057438 prot_Q8TCG5 [extracellular] + pmet_HMR_2771 [cytosol] => (13Z,16Z)-docosadienoylcarnitine [cytosol] + CoA [cytosol] + H+ [cytosol]. (No2), encoded by CPT1C.
- 0.0057438 prot_Q92523 [extracellular] + pmet_HMR_2771 [cytosol] => (13Z,16Z)-docosadienoylcarnitine [cytosol] + CoA [cytosol] + H+ [cytosol]. (No3), encoded by CPT1B.
- 0.0057438 prot_Q8TCG5 [extracellular] + pmet_HMR_2768_REV [cytosol] => (11Z,14Z)-eicosadienoyl-CoA [cytosol] + L-carnitine [cytosol]. (reversible) (No2), encoded by CPT1C.
- 0.0057438 prot_Q92523 [extracellular] + pmet_HMR_2768_REV [cytosol] => (11Z,14Z)-eicosadienoyl-CoA [cytosol] + L-carnitine [cytosol]. (reversible) (No3), encoded by CPT1B.
- 0.0057438 prot_Q8TCG5 [extracellular] + pmet_HMR_2768 [cytosol] => CoA [cytosol] + eicosadienoylcarnitine [cytosol]. (No2), encoded by CPT1C.
- 0.0057438 prot_Q92523 [extracellular] + pmet_HMR_2768 [cytosol] => CoA [cytosol] + eicosadienoylcarnitine [cytosol]. (No3), encoded by CPT1B.
- 0.0057438 prot_Q8TCG5 [extracellular] + pmet_HMR_2762_REV [cytosol] => (4Z,7Z,10Z,13Z,16Z)-docosapentaenoyl-CoA [cytosol] + L-carnitine [cytosol]. (reversible) (No2), encoded by CPT1C.
- 0.0057438 prot_Q92523 [extracellular] + pmet_HMR_2762_REV [cytosol] => (4Z,7Z,10Z,13Z,16Z)-docosapentaenoyl-CoA [cytosol] + L-carnitine [cytosol]. (reversible) (No3), encoded by CPT1B.
- 0.0057438 prot_Q8TCG5 [extracellular] + pmet_HMR_2762 [cytosol] => (4Z,7Z,10Z,13Z,16Z)-docosapentaenoylcarnitine [cytosol] + CoA [cytosol]. (No2), encoded by CPT1C.
- 0.0057438 prot_Q92523 [extracellular] + pmet_HMR_2762 [cytosol] => (4Z,7Z,10Z,13Z,16Z)-docosapentaenoylcarnitine [cytosol] + CoA [cytosol]. (No3), encoded by CPT1B.
- 0.0057438 prot_Q8TCG5 [extracellular] + pmet_HMR_2759_REV [cytosol] => (7Z,10Z,13Z,16Z)-docosatetraenoyl-CoA [cytosol] + L-carnitine [cytosol]. (reversible) (No2), encoded by CPT1C.
- 0.0057438 prot_Q92523 [extracellular] + pmet_HMR_2759_REV [cytosol] => (7Z,10Z,13Z,16Z)-docosatetraenoyl-CoA [cytosol] + L-carnitine [cytosol]. (reversible) (No3), encoded by CPT1B.
- 0.0057438 prot_Q8TCG5 [extracellular] + pmet_HMR_2759 [cytosol] => CoA [cytosol] + ocosatetraenoylcarnitine [cytosol]. (No2), encoded by CPT1C.
- 0.0057438 prot_Q92523 [extracellular] + pmet_HMR_2759 [cytosol] => CoA [cytosol] + ocosatetraenoylcarnitine [cytosol]. (No3), encoded by CPT1B.
- 0.0057438 prot_Q8TCG5 [extracellular] + pmet_HMR_2739_REV [cytosol] => 10,13,16,19-docosatetraenoyl-CoA [cytosol] + L-carnitine [cytosol]. (reversible) (No2), encoded by CPT1C.
- 0.0057438 prot_Q92523 [extracellular] + pmet_HMR_2739_REV [cytosol] => 10,13,16,19-docosatetraenoyl-CoA [cytosol] + L-carnitine [cytosol]. (reversible) (No3), encoded by CPT1B.
- 0.0057438 prot_Q8TCG5 [extracellular] + pmet_HMR_2739 [cytosol] => 10,13,16,19-docosatetraenoylcarnitine [cytosol] + CoA [cytosol]. (No2), encoded by CPT1C.
- 0.0057438 prot_Q92523 [extracellular] + pmet_HMR_2739 [cytosol] => 10,13,16,19-docosatetraenoylcarnitine [cytosol] + CoA [cytosol]. (No3), encoded by CPT1B.
- 0.0057438 prot_Q8TCG5 [extracellular] + pmet_HMR_2736_REV [cytosol] => 13,16,19-docosatrienoyl-CoA [cytosol] + L-carnitine [cytosol]. (reversible) (No2), encoded by CPT1C.
- 0.0057438 prot_Q92523 [extracellular] + pmet_HMR_2736_REV [cytosol] => 13,16,19-docosatrienoyl-CoA [cytosol] + L-carnitine [cytosol]. (reversible) (No3), encoded by CPT1B.
- 0.0057438 prot_Q8TCG5 [extracellular] + pmet_HMR_2736 [cytosol] => 13,16,19-docosatrienoylcarnitine [cytosol] + CoA [cytosol]. (No2), encoded by CPT1C.
- 0.0057438 prot_Q92523 [extracellular] + pmet_HMR_2736 [cytosol] => 13,16,19-docosatrienoylcarnitine [cytosol] + CoA [cytosol]. (No3), encoded by CPT1B.
- 0.0057438 prot_Q8TCG5 [extracellular] + pmet_HMR_2733_REV [cytosol] => (11Z,14Z,17Z)-eicosatrienoyl-CoA [cytosol] + L-carnitine [cytosol]. (reversible) (No2), encoded by CPT1C.
- 0.0057438 prot_Q92523 [extracellular] + pmet_HMR_2733_REV [cytosol] => (11Z,14Z,17Z)-eicosatrienoyl-CoA [cytosol] + L-carnitine [cytosol]. (reversible) (No3), encoded by CPT1B.
- 0.0057438 prot_Q8TCG5 [extracellular] + pmet_HMR_2733 [cytosol] => (11Z,14Z,17Z)-eicosatrienoylcarnitine [cytosol] + CoA [cytosol]. (No2), encoded by CPT1C.
- 0.0057438 prot_Q92523 [extracellular] + pmet_HMR_2733 [cytosol] => (11Z,14Z,17Z)-eicosatrienoylcarnitine [cytosol] + CoA [cytosol]. (No3), encoded by CPT1B.
- 0.0057438 prot_Q8TCG5 [extracellular] + pmet_HMR_2730_REV [cytosol] => (4Z,7Z,10Z,13Z,16Z,19Z)-docosahexaenoyl-CoA [cytosol] + L-carnitine [cytosol]. (reversible) (No2), encoded by CPT1C.
- 0.0057438 prot_Q92523 [extracellular] + pmet_HMR_2730_REV [cytosol] => (4Z,7Z,10Z,13Z,16Z,19Z)-docosahexaenoyl-CoA [cytosol] + L-carnitine [cytosol]. (reversible) (No3), encoded by CPT1B.
- 0.0057438 prot_Q8TCG5 [extracellular] + pmet_HMR_2730 [cytosol] => CoA [cytosol] + docosahexaenoylcarnitine [cytosol]. (No2), encoded by CPT1C.
- 0.0057438 prot_Q92523 [extracellular] + pmet_HMR_2730 [cytosol] => CoA [cytosol] + docosahexaenoylcarnitine [cytosol]. (No3), encoded by CPT1B.
- 0.0057438 prot_Q8TCG5 [extracellular] + pmet_HMR_2726_REV [cytosol] => (7Z,10Z,13Z,16Z,19Z)-docosapentaenoyl-CoA [cytosol] + L-carnitine [cytosol]. (reversible) (No2), encoded by CPT1C.
- 0.0057438 prot_Q92523 [extracellular] + pmet_HMR_2726_REV [cytosol] => (7Z,10Z,13Z,16Z,19Z)-docosapentaenoyl-CoA [cytosol] + L-carnitine [cytosol]. (reversible) (No3), encoded by CPT1B.
- 0.0057438 prot_Q8TCG5 [extracellular] + pmet_HMR_2726 [cytosol] => (7Z,10Z,13Z,16Z,19Z)-docosapentaenoylcarnitine [cytosol] + CoA [cytosol]. (No2), encoded by CPT1C.
- 0.0057438 prot_Q92523 [extracellular] + pmet_HMR_2726 [cytosol] => (7Z,10Z,13Z,16Z,19Z)-docosapentaenoylcarnitine [cytosol] + CoA [cytosol]. (No3), encoded by CPT1B.
- 0.0057438 prot_Q8TCG5 [extracellular] + pmet_HMR_2720_REV [cytosol] => (5Z,8Z,11Z,14Z,17Z)-eicosapentaenoyl-CoA [cytosol] + L-carnitine [cytosol]. (reversible) (No2), encoded by CPT1C.
- 0.0057438 prot_Q92523 [extracellular] + pmet_HMR_2720_REV [cytosol] => (5Z,8Z,11Z,14Z,17Z)-eicosapentaenoyl-CoA [cytosol] + L-carnitine [cytosol]. (reversible) (No3), encoded by CPT1B.
- 0.0057438 prot_Q8TCG5 [extracellular] + pmet_HMR_2720 [cytosol] => (5Z,8Z,11Z,14Z,17Z)-eicosapentaenoylcarnitine [cytosol] + CoA [cytosol]. (No2), encoded by CPT1C.
- 0.0057438 prot_Q92523 [extracellular] + pmet_HMR_2720 [cytosol] => (5Z,8Z,11Z,14Z,17Z)-eicosapentaenoylcarnitine [cytosol] + CoA [cytosol]. (No3), encoded by CPT1B.
- 0.0057438 prot_Q8TCG5 [extracellular] + pmet_HMR_2717_REV [cytosol] => (8Z,11Z,14Z,17Z)-eicosatetraenoyl-CoA [cytosol] + L-carnitine [cytosol]. (reversible) (No2), encoded by CPT1C.
- 0.0057438 prot_Q92523 [extracellular] + pmet_HMR_2717_REV [cytosol] => (8Z,11Z,14Z,17Z)-eicosatetraenoyl-CoA [cytosol] + L-carnitine [cytosol]. (reversible) (No3), encoded by CPT1B.
- 0.0057438 prot_Q8TCG5 [extracellular] + pmet_HMR_2717 [cytosol] => (8Z,11Z,14Z,17Z)-eicosatetraenoylcarnitine [cytosol] + CoA [cytosol]. (No2), encoded by CPT1C.
- 0.0057438 prot_Q92523 [extracellular] + pmet_HMR_2717 [cytosol] => (8Z,11Z,14Z,17Z)-eicosatetraenoylcarnitine [cytosol] + CoA [cytosol]. (No3), encoded by CPT1B.
- 0.0057438 prot_Q8TCG5 [extracellular] + pmet_HMR_2714_REV [cytosol] => (6Z,9Z,12Z,15Z)-octadecatetraenoyl-CoA [cytosol] + L-carnitine [cytosol]. (reversible) (No2), encoded by CPT1C.
- 0.0057438 prot_Q92523 [extracellular] + pmet_HMR_2714_REV [cytosol] => (6Z,9Z,12Z,15Z)-octadecatetraenoyl-CoA [cytosol] + L-carnitine [cytosol]. (reversible) (No3), encoded by CPT1B.
- 0.0057438 prot_Q8TCG5 [extracellular] + pmet_HMR_2714 [cytosol] => (6Z,9Z,12Z,15Z)-octadecatetraenoylcarnitine [cytosol] + CoA [cytosol]. (No2), encoded by CPT1C.
- 0.0057438 prot_Q92523 [extracellular] + pmet_HMR_2714 [cytosol] => (6Z,9Z,12Z,15Z)-octadecatetraenoylcarnitine [cytosol] + CoA [cytosol]. (No3), encoded by CPT1B.
- 0.0057438 prot_Q8TCG5 [extracellular] + pmet_HMR_2708_REV [cytosol] => (11Z)-docosenoyl-CoA [cytosol] + L-carnitine [cytosol]. (reversible) (No2), encoded by CPT1C.
- 0.0057438 prot_Q92523 [extracellular] + pmet_HMR_2708_REV [cytosol] => (11Z)-docosenoyl-CoA [cytosol] + L-carnitine [cytosol]. (reversible) (No3), encoded by CPT1B.
- 0.0057438 prot_Q8TCG5 [extracellular] + pmet_HMR_2708 [cytosol] => CoA [cytosol] + docosenoylcarnitine(11) [cytosol]. (No2), encoded by CPT1C.
- 0.0057438 prot_Q92523 [extracellular] + pmet_HMR_2708 [cytosol] => CoA [cytosol] + docosenoylcarnitine(11) [cytosol]. (No3), encoded by CPT1B.
- 0.0057438 prot_Q8TCG5 [extracellular] + pmet_HMR_2705_REV [cytosol] => (13Z)-docosenoyl-CoA [cytosol] + L-carnitine [cytosol]. (reversible) (No2), encoded by CPT1C.
- 0.0057438 prot_Q92523 [extracellular] + pmet_HMR_2705_REV [cytosol] => (13Z)-docosenoyl-CoA [cytosol] + L-carnitine [cytosol]. (reversible) (No3), encoded by CPT1B.
- 0.0057438 prot_Q8TCG5 [extracellular] + pmet_HMR_2705 [cytosol] => CoA [cytosol] + docosenoylcarnitine [cytosol]. (No2), encoded by CPT1C.
- 0.0057438 prot_Q92523 [extracellular] + pmet_HMR_2705 [cytosol] => CoA [cytosol] + docosenoylcarnitine [cytosol]. (No3), encoded by CPT1B.
- 0.0057438 prot_Q8TCG5 [extracellular] + pmet_HMR_2693_REV [cytosol] => (5Z,8Z,11Z)-eicosatrienoyl-CoA [cytosol] + L-carnitine [cytosol]. (reversible) (No2), encoded by CPT1C.
- 0.0057438 prot_Q92523 [extracellular] + pmet_HMR_2693_REV [cytosol] => (5Z,8Z,11Z)-eicosatrienoyl-CoA [cytosol] + L-carnitine [cytosol]. (reversible) (No3), encoded by CPT1B.
- 0.0057438 prot_Q8TCG5 [extracellular] + pmet_HMR_2693 [cytosol] => (5Z,8Z,11Z)-eicosatrienoylcarnitine [cytosol] + CoA [cytosol]. (No2), encoded by CPT1C.
- 0.0057438 prot_Q92523 [extracellular] + pmet_HMR_2693 [cytosol] => (5Z,8Z,11Z)-eicosatrienoylcarnitine [cytosol] + CoA [cytosol]. (No3), encoded by CPT1B.
- 0.0057438 prot_Q8TCG5 [extracellular] + pmet_HMR_2690_REV [cytosol] => (8Z,11Z)-eicosadienoyl-CoA [cytosol] + L-carnitine [cytosol]. (reversible) (No2), encoded by CPT1C.
- 0.0057438 prot_Q92523 [extracellular] + pmet_HMR_2690_REV [cytosol] => (8Z,11Z)-eicosadienoyl-CoA [cytosol] + L-carnitine [cytosol]. (reversible) (No3), encoded by CPT1B.
- 0.0057438 prot_Q8TCG5 [extracellular] + pmet_HMR_2690 [cytosol] => (8Z,11Z)-eicosadienoylcarnitine [cytosol] + CoA [cytosol]. (No2), encoded by CPT1C.
- 0.0057438 prot_Q92523 [extracellular] + pmet_HMR_2690 [cytosol] => (8Z,11Z)-eicosadienoylcarnitine [cytosol] + CoA [cytosol]. (No3), encoded by CPT1B.
- 0.0057438 prot_Q8TCG5 [extracellular] + pmet_HMR_2687_REV [cytosol] => 9-eicosenoyl-CoA [cytosol] + L-carnitine [cytosol]. (reversible) (No2), encoded by CPT1C.
- 0.0057438 prot_Q92523 [extracellular] + pmet_HMR_2687_REV [cytosol] => 9-eicosenoyl-CoA [cytosol] + L-carnitine [cytosol]. (reversible) (No3), encoded by CPT1B.
- 0.0057438 prot_Q8TCG5 [extracellular] + pmet_HMR_2687 [cytosol] => CoA [cytosol] + eicosenoylcarnitine(11) [cytosol]. (No2), encoded by CPT1C.
- 0.0057438 prot_Q92523 [extracellular] + pmet_HMR_2687 [cytosol] => CoA [cytosol] + eicosenoylcarnitine(11) [cytosol]. (No3), encoded by CPT1B.
- 0.0057438 prot_Q8TCG5 [extracellular] + pmet_HMR_2684_REV [cytosol] => (11Z)-eicosenoyl-CoA [cytosol] + L-carnitine [cytosol]. (reversible) (No2), encoded by CPT1C.
- 0.0057438 prot_Q92523 [extracellular] + pmet_HMR_2684_REV [cytosol] => (11Z)-eicosenoyl-CoA [cytosol] + L-carnitine [cytosol]. (reversible) (No3), encoded by CPT1B.
- 0.0057438 prot_Q8TCG5 [extracellular] + pmet_HMR_2684 [cytosol] => CoA [cytosol] + eicosenoylcarnitine(9) [cytosol]. (No2), encoded by CPT1C.
- 0.0057438 prot_Q92523 [extracellular] + pmet_HMR_2684 [cytosol] => CoA [cytosol] + eicosenoylcarnitine(9) [cytosol]. (No3), encoded by CPT1B.
- 0.0057438 prot_Q8TCG5 [extracellular] + pmet_HMR_2681_REV [cytosol] => (13Z)-eicosenoyl-CoA [cytosol] + L-carnitine [cytosol]. (reversible) (No2), encoded by CPT1C.
- 0.0057438 prot_Q92523 [extracellular] + pmet_HMR_2681_REV [cytosol] => (13Z)-eicosenoyl-CoA [cytosol] + L-carnitine [cytosol]. (reversible) (No3), encoded by CPT1B.
- 0.0057438 prot_Q8TCG5 [extracellular] + pmet_HMR_2681 [cytosol] => CoA [cytosol] + eicosenoylcarnitine(7) [cytosol]. (No2), encoded by CPT1C.
- 0.0057438 prot_Q92523 [extracellular] + pmet_HMR_2681 [cytosol] => CoA [cytosol] + eicosenoylcarnitine(7) [cytosol]. (No3), encoded by CPT1B.
- 0.0057438 prot_Q8TCG5 [extracellular] + pmet_HMR_2672_REV [cytosol] => (6Z,9Z)-octadecadienoyl-CoA [cytosol] + L-carnitine [cytosol]. (reversible) (No2), encoded by CPT1C.
- 0.0057438 prot_Q92523 [extracellular] + pmet_HMR_2672_REV [cytosol] => (6Z,9Z)-octadecadienoyl-CoA [cytosol] + L-carnitine [cytosol]. (reversible) (No3), encoded by CPT1B.
- 0.0057438 prot_Q8TCG5 [extracellular] + pmet_HMR_2672 [cytosol] => (6Z,9Z)-octadecadienoylcarnitine [cytosol] + CoA [cytosol]. (No2), encoded by CPT1C.
- 0.0057438 prot_Q92523 [extracellular] + pmet_HMR_2672 [cytosol] => (6Z,9Z)-octadecadienoylcarnitine [cytosol] + CoA [cytosol]. (No3), encoded by CPT1B.
- 0.0057438 prot_Q8TCG5 [extracellular] + pmet_HMR_2669_REV [cytosol] => (7Z)-octadecenoyl-CoA [cytosol] + L-carnitine [cytosol]. (reversible) (No2), encoded by CPT1C.
- 0.0057438 prot_Q92523 [extracellular] + pmet_HMR_2669_REV [cytosol] => (7Z)-octadecenoyl-CoA [cytosol] + L-carnitine [cytosol]. (reversible) (No3), encoded by CPT1B.
- 0.0057438 prot_Q8TCG5 [extracellular] + pmet_HMR_2669 [cytosol] => CoA [cytosol] + octadecenoylcarnitine(11) [cytosol]. (No2), encoded by CPT1C.
- 0.0057438 prot_Q92523 [extracellular] + pmet_HMR_2669 [cytosol] => CoA [cytosol] + octadecenoylcarnitine(11) [cytosol]. (No3), encoded by CPT1B.
- 0.0057438 prot_Q8TCG5 [extracellular] + pmet_HMR_2666_REV [cytosol] => (9E)-octadecenoyl-CoA [cytosol] + L-carnitine [cytosol]. (reversible) (No2), encoded by CPT1C.
- 0.0057438 prot_Q92523 [extracellular] + pmet_HMR_2666_REV [cytosol] => (9E)-octadecenoyl-CoA [cytosol] + L-carnitine [cytosol]. (reversible) (No3), encoded by CPT1B.
- 0.0057438 prot_Q8TCG5 [extracellular] + pmet_HMR_2666 [cytosol] => (9E)-octadecenoylcarnitine [cytosol] + CoA [cytosol]. (No2), encoded by CPT1C.
- 0.0057438 prot_Q92523 [extracellular] + pmet_HMR_2666 [cytosol] => (9E)-octadecenoylcarnitine [cytosol] + CoA [cytosol]. (No3), encoded by CPT1B.
- 0.0057438 prot_Q8TCG5 [extracellular] + pmet_HMR_2657_REV [cytosol] => (13Z)-octadecenoyl-CoA [cytosol] + L-carnitine [cytosol]. (reversible) (No2), encoded by CPT1C.
- 0.0057438 prot_Q92523 [extracellular] + pmet_HMR_2657_REV [cytosol] => (13Z)-octadecenoyl-CoA [cytosol] + L-carnitine [cytosol]. (reversible) (No3), encoded by CPT1B.
- 0.0057438 prot_Q8TCG5 [extracellular] + pmet_HMR_2657 [cytosol] => CoA [cytosol] + octadecenoylcarnitine(5) [cytosol]. (No2), encoded by CPT1C.
- 0.0057438 prot_Q92523 [extracellular] + pmet_HMR_2657 [cytosol] => CoA [cytosol] + octadecenoylcarnitine(5) [cytosol]. (No3), encoded by CPT1B.
- 0.0057438 prot_Q8TCG5 [extracellular] + pmet_HMR_2651_REV [cytosol] => 9-heptadecenoyl-CoA [cytosol] + L-carnitine [cytosol]. (reversible) (No2), encoded by CPT1C.
- 0.0057438 prot_Q92523 [extracellular] + pmet_HMR_2651_REV [cytosol] => 9-heptadecenoyl-CoA [cytosol] + L-carnitine [cytosol]. (reversible) (No3), encoded by CPT1B.
- 0.0057438 prot_Q8TCG5 [extracellular] + pmet_HMR_2651 [cytosol] => CoA [cytosol] + heptadecenoylcarnitine(8) [cytosol]. (No2), encoded by CPT1C.
- 0.0057438 prot_Q92523 [extracellular] + pmet_HMR_2651 [cytosol] => CoA [cytosol] + heptadecenoylcarnitine(8) [cytosol]. (No3), encoded by CPT1B.
- 0.0057438 prot_Q8TCG5 [extracellular] + pmet_HMR_2648_REV [cytosol] => (10Z)-heptadecenoyl-CoA [cytosol] + L-carnitine [cytosol]. (reversible) (No2), encoded by CPT1C.
- 0.0057438 prot_Q92523 [extracellular] + pmet_HMR_2648_REV [cytosol] => (10Z)-heptadecenoyl-CoA [cytosol] + L-carnitine [cytosol]. (reversible) (No3), encoded by CPT1B.
- 0.0057438 prot_Q8TCG5 [extracellular] + pmet_HMR_2648 [cytosol] => CoA [cytosol] + heptadecenoylcarnitine(7) [cytosol]. (No2), encoded by CPT1C.
- 0.0057438 prot_Q92523 [extracellular] + pmet_HMR_2648 [cytosol] => CoA [cytosol] + heptadecenoylcarnitine(7) [cytosol]. (No3), encoded by CPT1B.
- 0.0057438 prot_Q8TCG5 [extracellular] + pmet_HMR_2633_REV [cytosol] => 7-hexadecenoyl-CoA [cytosol] + L-carnitine [cytosol]. (reversible) (No2), encoded by CPT1C.
- 0.0057438 prot_Q92523 [extracellular] + pmet_HMR_2633_REV [cytosol] => 7-hexadecenoyl-CoA [cytosol] + L-carnitine [cytosol]. (reversible) (No3), encoded by CPT1B.
- 0.0057438 prot_Q8TCG5 [extracellular] + pmet_HMR_2633 [cytosol] => CoA [cytosol] + hexadecenoylcarnitine(9) [cytosol]. (No2), encoded by CPT1C.
- 0.0057438 prot_Q92523 [extracellular] + pmet_HMR_2633 [cytosol] => CoA [cytosol] + hexadecenoylcarnitine(9) [cytosol]. (No3), encoded by CPT1B.
- 0.0057438 prot_Q8TCG5 [extracellular] + pmet_HMR_2620_REV [cytosol] => 5-tetradecenoyl-CoA [cytosol] + L-carnitine [cytosol]. (reversible) (No2), encoded by CPT1C.
- 0.0057438 prot_Q92523 [extracellular] + pmet_HMR_2620_REV [cytosol] => 5-tetradecenoyl-CoA [cytosol] + L-carnitine [cytosol]. (reversible) (No3), encoded by CPT1B.
- 0.0057438 prot_Q8TCG5 [extracellular] + pmet_HMR_2620 [cytosol] => CoA [cytosol] + tetradecenoylcarnitine(9) [cytosol]. (No2), encoded by CPT1C.
- 0.0057438 prot_Q92523 [extracellular] + pmet_HMR_2620 [cytosol] => CoA [cytosol] + tetradecenoylcarnitine(9) [cytosol]. (No3), encoded by CPT1B.
- 0.0057438 prot_Q8TCG5 [extracellular] + pmet_HMR_2614_REV [cytosol] => (7Z)-tetradecenoyl-CoA [cytosol] + L-carnitine [cytosol]. (reversible) (No2), encoded by CPT1C.
- 0.0057438 prot_Q92523 [extracellular] + pmet_HMR_2614_REV [cytosol] => (7Z)-tetradecenoyl-CoA [cytosol] + L-carnitine [cytosol]. (reversible) (No3), encoded by CPT1B.
- 0.0057438 prot_Q8TCG5 [extracellular] + pmet_HMR_2614 [cytosol] => CoA [cytosol] + tetradecenoylcarnitine(7) [cytosol]. (No2), encoded by CPT1C.
- 0.0057438 prot_Q92523 [extracellular] + pmet_HMR_2614 [cytosol] => CoA [cytosol] + tetradecenoylcarnitine(7) [cytosol]. (No3), encoded by CPT1B.
- 0.0057438 prot_Q8TCG5 [extracellular] + pmet_HMR_2611_REV [cytosol] => (9E)-tetradecenoyl-CoA [cytosol] + L-carnitine [cytosol]. (reversible) (No2), encoded by CPT1C.
- 0.0057438 prot_Q92523 [extracellular] + pmet_HMR_2611_REV [cytosol] => (9E)-tetradecenoyl-CoA [cytosol] + L-carnitine [cytosol]. (reversible) (No3), encoded by CPT1B.
- 0.0057438 prot_Q8TCG5 [extracellular] + pmet_HMR_2611 [cytosol] => CoA [cytosol] + tetradecenoylcarnitine(5) [cytosol]. (No2), encoded by CPT1C.
- 0.0057438 prot_Q92523 [extracellular] + pmet_HMR_2611 [cytosol] => CoA [cytosol] + tetradecenoylcarnitine(5) [cytosol]. (No3), encoded by CPT1B.
- 0.0057438 prot_Q8TCG5 [extracellular] + pmet_HMR_0159_REV [cytosol] => butyryl-CoA [cytosol] + L-carnitine [cytosol]. (reversible) (No2), encoded by CPT1C.
- 0.0057438 prot_Q92523 [extracellular] + pmet_HMR_0159_REV [cytosol] => butyryl-CoA [cytosol] + L-carnitine [cytosol]. (reversible) (No3), encoded by CPT1B.
- pmet_HMR_0159 [cytosol] + 0.0057438 prot_Q8TCG5 [extracellular] => CoA [cytosol] + O-butanoylcarnitine [cytosol]. (No2), encoded by CPT1C.
- pmet_HMR_0159 [cytosol] + 0.0057438 prot_Q92523 [extracellular] => CoA [cytosol] + O-butanoylcarnitine [cytosol]. (No3), encoded by CPT1B.

Subsystem: Carnitine shuttle (cytosolic)